PHAs Metabolism in Roseburia inulinivorans DSM 16841
Subsystem of EMBL GEMs Roseburia inulinivorans DSM 16841, a genome-scale metabolic model of Roseburia inulinivorans DSM 16841. It holds 6 reactions.
The model file names no subsystems; reactions are grouped by the subsystem or pathway that their identifiers have in BiGG, VMH, KEGG or MetaCyc, so a group may be only a fragment of its pathway.

reaction | equation | compartment | EC | gene rule | PMID
3 Hydroxyacyl ACPCoA Transacylase | (R)-3-Hydroxydecanoyl-[acyl-carrier protein] + CoA ⇌ Acyl carrier protein + (R)-Hydroxydecanoyl-CoA | cytosol | - | - | -
3 Hydroxyacyl ACPCoA Transacylase | (R)-3-Hydroxytetradecanoyl-[acyl-carrier protein] + CoA ⇌ Acyl carrier protein + (R)-3-hydroxytetradecanoyl-coa | cytosol | - | - | -
3 Hydroxyacyl ACPCoA Transacylase | (R)-3-Hydroxyhexanoyl-[acyl-carrier protein] + CoA ⇌ Acyl carrier protein + (R)-Hydroxyhexanoyl-CoA | cytosol | - | - | -
3R  3 Hydroxyacyl CoANADP oxidoreductase | 3-Oxohexanoyl-CoA + H+ + NADPH ⇌ NADP+ + (R)-Hydroxyhexanoyl-CoA | cytosol | 1.1.1.36 | - | -
3R  3 Hydroxyacyl CoANADP oxidoreductase | 3-Oxotetradecanoyl-CoA + H+ + NADPH ⇌ NADP+ + (R)-3-hydroxytetradecanoyl-coa | cytosol | 1.1.1.36 | - | -
3R  3 Hydroxyacyl CoANADP oxidoreductase | 3-Oxodecanoyl-CoA + H+ + NADPH ⇌ NADP+ + (R)-Hydroxydecanoyl-CoA | cytosol | 1.1.1.36 | - | -